Carbon fixation pathways in prokaryotes in Mycobacterium smegmatis (strain ATCC 700084 / mc(2)155)
Subsystem of Path2Models BMID000000141548, a genome-scale metabolic model of Mycobacterium smegmatis (strain ATCC 700084 / mc(2)155). It holds 32 reactions and 109 genes.
The model assigns no subsystems; reactions are grouped by the KEGG pathway of their KEGG reaction, so a group may be only a fragment of its pathway. Arrows are two-way because the pipeline did not curate directions.

reaction | equation | compartment | EC | gene rule | PMID
MNXR4958_i: Succinate:CoA ligase (ADP-forming) | ADP + phosphate + succinyl-CoA(5-) ⇌ CoA + succinate(2-) + ATP | intracellular | 6.2.1.4, 6.2.1.5 | MSMEG_5524 or MSMEG_5525 | -
MNXR55430_i: Succinate:(acceptor) oxidoreductase | H(+) + succinate(2-) + FAD ⇌ H(+) + FADH2 + fumarate(2-) | intracellular | 1.3.5.1, 1.3.99.1 | MSMEG_0417 or MSMEG_0418 or MSMEG_1669 or MSMEG_1670 or MSMEG_1671 or MSMEG_1672 or MSMEG_1693 | -
MNXR2338_i: (S)-malate hydro-lyase (fumarate-forming) | H2O + fumarate(2-) ⇌ (S)-malate | intracellular | 4.2.1.2 | MSMEG_2985 or MSMEG_5240 | -
MNXR14596_i: succinyl-CoA:malate CoA-transferase | succinyl-CoA(5-) + (S)-malate ⇌ (S)-malyl-CoA + succinate(2-) | intracellular | 2.8.3.- | MSMEG_5524 or MSMEG_5525 | -
MNXR30609_i: isocitrate hydro-lyase (cis-aconitate-forming) | H2O + cis-aconitate(3-) ⇌ isocitrate(3-) | intracellular | 4.2.1.3 | MSMEG_1112 or MSMEG_3143 | -
MNXR31729_i: Isocitrate:NADP+ oxidoreductase (decarboxylating) | CO(2) + 2-oxoglutarate + NADPH ⇌ NADP(+) + isocitrate(3-) | intracellular | 1.1.1.42 | MSMEG_1654 | -
MNXR8994_i: 3-oxopropanoate:NADP+ oxidoreductase (CoA-malonylating) | H(+) + malonyl-CoA(5-) + NADPH ⇌ CoA + 3-oxopropanoate + NADP(+) | intracellular | 1.2.1.-, 1.2.1.18, 1.2.1.75 | MSMEG_1498 or MSMEG_2449 | -
MNXR3642_i: 5,10-methylenetetrahydrofolate:NADP+ oxidoreductase | (6R)-5,10-methylenetetrahydrofolate + NADP(+) ⇌ (6R)-5,10-methenyltetrahydrofolate + NADPH | intracellular | 1.5.1.5 | MSMEG_1647 | -
MNXR3641_i: 5,10-Methenyltetrahydrofolate 5-hydrolase (decyclizing) | H2O + (6R)-5,10-methenyltetrahydrofolate ⇌ H(+) + 10-formyltetrahydrofolate(2-) | intracellular | 3.5.4.9, 6.3.4.3 | MSMEG_1647 | -
MNXR2319_i: Formate:tetrahydrofolate ligase (ADP-forming) | ATP + formate + (6S)-5,6,7,8-tetrahydrofolate ⇌ 10-formyltetrahydrofolate(2-) + ADP + phosphate | intracellular | 3.5.4.9, 6.3.4.3 | MSMEG_0766 or MSMEG_5274 or MSMEG_5515 or MSMEG_5516 | -
MNXR6148_i: formate:NADP+ oxidoreductase | formate + NADP(+) ⇌ CO(2) + NADPH | intracellular | 1.2.1.2, 1.2.1.43 | MSMEG_0159 or MSMEG_0160 or MSMEG_0161 or MSMEG_0162 or MSMEG_1847 or MSMEG_3521 | -
MNXR3972_i: 2-oxoglutarate:ferredoxin oxidoreductase (decarboxylating) | 2 H(+) + CO(2) + 2 reduced ferredoxin + succinyl-CoA(5-) ⇌ CoA + 2 oxidized ferredoxin + 2-oxoglutarate | intracellular | 1.2.7.3 | MSMEG_4645 or MSMEG_4646 or MSMEG_0903 or MSMEG_1735 or MSMEG_4023 or MSMEG_4283 | -
MNXR8397_i: carbon-monoxide,water:ferredoxin oxidoreductase | CO(2) + reduced ferredoxin ⇌ oxidized ferredoxin + H2O + carbon monoxide(1+) | intracellular | 1.2.7.4 | MSMEG_0744 or MSMEG_0745 or MSMEG_0746 or MSMEG_5880 or MSMEG_5882 | -
MNXR56605_i: pyruvate:ferredoxin 2-oxidoreductase (CoA-acetylating) | H(+) + CO(2) + reduced ferredoxin + acetyl-CoA(4-) ⇌ CoA + oxidized ferredoxin + pyruvate | intracellular | 1.2.7.-, 1.2.7.1 | MSMEG_0903 or MSMEG_1735 or MSMEG_2471 or MSMEG_4023 or MSMEG_4323 or MSMEG_4710 or MSMEG_4711 or MSMEG_4712 | -
MNXR4112_i: Pyruvate:carbon-dioxide ligase (ADP-forming) | pyruvate + ATP + bicarbonate ⇌ H(+) + oxaloacetate + ADP + phosphate | intracellular | 6.4.1.1 | MSMEG_2412 | -
MNXR4381_i: phosphate:oxaloacetate carboxy-lyase (adding phosphate;phosphoenolpyruvate-forming) | H(+) + oxaloacetate + phosphate ⇌ CO(2) + H2O + phosphoenolpyruvate | intracellular | 4.1.1.31 | MSMEG_3097 or MSMEG_0255 | -
MNXR4414_i: ATP:pyruvate,water phosphotransferase | H2O + pyruvate + ATP ⇌ 2 H(+) + AMP + phosphoenolpyruvate + phosphate | intracellular | 2.7.9.2 | MSMEG_3934 or MSMEG_0154 or MSMEG_3227 | -
MNXR389_i: acetyl-CoA:oxaloacetate C-acetyltransferase [(pro-S)-carboxymethyl-forming, ADP-phosphorylating] | CoA + citrate + ATP ⇌ acetyl-CoA(4-) + oxaloacetate + ADP + phosphate | intracellular | 2.3.3.8, 4.1.3.6 | MSMEG_4035 or MSMEG_5672 or MSMEG_5676 or MSMEG_6647 or MSMEG_2667 or MSMEG_4713 or MSMEG_5064 or MSMEG_6644 | -
MNXR453_i: Acetate:CoA ligase (AMP-forming) | diphosphate(3-) + AMP + acetyl-CoA(4-) ⇌ CoA + acetate + ATP | intracellular | 6.2.1.1 | MSMEG_0718 or MSMEG_3986 or MSMEG_5650 or MSMEG_6179 | -
MNXR390_i: ATP:acetate phosphotransferase | acetyl phosphate(2-) + ADP ⇌ acetate + ATP | intracellular | 2.7.2.1, 2.7.2.15 | MSMEG_0784 | -
MNXR341_i: Acetyl-CoA:acetyl-CoA C-acetyltransferase | CoA + acetoacetyl-CoA(4-) ⇌ 2 acetyl-CoA(4-) | intracellular | 2.3.1.16, 2.3.1.9 | MSMEG_0373 or MSMEG_2224 or MSMEG_3608 or MSMEG_4920 or MSMEG_5273 or MSMEG_5608 or MSMEG_5721 or MSMEG_5923 or MSMEG_5996 or MSMEG_6008 | -
MNXR4502_i: acetyl-CoA:phosphate acetyltransferase | CoA + acetyl phosphate(2-) ⇌ acetyl-CoA(4-) + phosphate | intracellular | 2.3.1.8 | MSMEG_0783 | -
MNXR358_i: Acetyl-CoA:carbon-dioxide ligase (ADP-forming) | H(+) + malonyl-CoA(5-) + ADP + phosphate ⇌ acetyl-CoA(4-) + ATP + bicarbonate | intracellular | 6.4.1.2 | MSMEG_2169 or MSMEG_5642 or MSMEG_1807 or MSMEG_4716 | -
MNXR4384_i: Propanoyl-CoA:carbon-dioxide ligase (ADP-forming) | H(+) + (S)-methylmalonyl-CoA(5-) + ADP + phosphate ⇌ ATP + bicarbonate + propionyl-CoA(4-) | intracellular | 6.4.1.3 | MSMEG_1813 | -
MNXR443_i: citrate hydro-lyase (cis-aconitate-forming) | H2O + cis-aconitate(3-) ⇌ citrate | intracellular | 4.2.1.3, 4.2.1.4 | MSMEG_1112 or MSMEG_3143 | -
MNXR2899_i: (S)-3-Hydroxybutanoyl-CoA:NAD+ oxidoreductase | H(+) + NADH(2-) + acetoacetyl-CoA(4-) ⇌ (S)-3-hydroxybutanoyl-CoA(4-) + NAD(+) | intracellular | 1.1.1.157, 1.1.1.211, 1.1.1.35 | MSMEG_5720 or MSMEG_0912 or MSMEG_4110 or MSMEG_4115 or MSMEG_4116 | -
MNXR1863_i: (S)-3-Hydroxybutanoyl-CoA hydro-lyase | H2O + crotonoyl-CoA(4-) ⇌ (S)-3-hydroxybutanoyl-CoA(4-) | intracellular | 4.2.1.-, 4.2.1.116, 4.2.1.17, 4.2.1.55 | MSMEG_1048 or MSMEG_1331 or MSMEG_1388 or MSMEG_1390 or MSMEG_2227 or MSMEG_2328 or MSMEG_2641 or MSMEG_3139 or MSMEG_4709 or MSMEG_5185 or MSMEG_5276 or MSMEG_5277 or MSMEG_5495 or MSMEG_5639 or MSMEG_5720 or MSMEG_5886 or MSMEG_5915 or MSMEG_6001 or MSMEG_6353 or MSMEG_4119 | -
MNXR3604_i: (R)-Methylmalonyl-CoA CoA-carbonylmutase | succinyl-CoA(5-) ⇌ (R)-methylmalonyl-CoA(5-) | intracellular | 5.4.99.2 | MSMEG_3158 or MSMEG_3159 or MSMEG_4880 or MSMEG_4881 | -
MNXR3601_i: Methylmalonyl-CoA epimerase | (R)-methylmalonyl-CoA(5-) ⇌ (S)-methylmalonyl-CoA(5-) | intracellular | 5.1.99.1 | MSMEG_4921 | -
MNXR4458_i: 3-Hydroxypropionyl-CoA hydro-lyase | H2O + acryloyl-CoA(4-) ⇌ 3-hydroxypropanoyl-CoA(4-) | intracellular | 4.2.1.116, 4.2.1.17 | MSMEG_1048 or MSMEG_1331 or MSMEG_1388 or MSMEG_1390 or MSMEG_2227 or MSMEG_2328 or MSMEG_2641 or MSMEG_3139 or MSMEG_4709 or MSMEG_5185 or MSMEG_5276 or MSMEG_5277 or MSMEG_5495 or MSMEG_5639 or MSMEG_5720 or MSMEG_5886 or MSMEG_5915 or MSMEG_6001 or MSMEG_6353 | -
MNXR61082_i: (3S)-citramalyl-CoA hydro-lyase (mesaconyl-C4-CoA-forming) | (3S)-citramalyl-CoA(5-) ⇌ mesaconyl-C4-CoA + H2O | intracellular | - | MSMEG_1993 | -
MNXR61083_i: mesaconyl-CoA C1,C4-CoA-mutase | mesaconyl-C4-CoA ⇌ mesaconyl-C1-CoA | intracellular | 2.8.3.- | MSMEG_2468 | -

Genes: MSMEG_0718, MSMEG_3986, MSMEG_5650, MSMEG_6179, MSMEG_4645, MSMEG_4646, MSMEG_0903, MSMEG_1735, MSMEG_4023, MSMEG_4283, MSMEG_5524, MSMEG_5525, MSMEG_2985, MSMEG_5240, MSMEG_1112, MSMEG_3143, MSMEG_2412, MSMEG_5720, MSMEG_0912, MSMEG_4110, MSMEG_4115, MSMEG_4116, MSMEG_1048, MSMEG_1331, MSMEG_1388, MSMEG_1390, MSMEG_2227, MSMEG_2328, MSMEG_2641, MSMEG_3139, MSMEG_4709, MSMEG_5185, MSMEG_5276, MSMEG_5277, MSMEG_5495, MSMEG_5639, MSMEG_5886, MSMEG_5915, MSMEG_6001, MSMEG_6353, MSMEG_4119, MSMEG_0373, MSMEG_2224, MSMEG_3608, MSMEG_4920, MSMEG_5273, MSMEG_5608, MSMEG_5721, MSMEG_5923, MSMEG_5996, MSMEG_6008, MSMEG_3158, MSMEG_3159, MSMEG_4880, MSMEG_4881, MSMEG_4921, MSMEG_1813, MSMEG_0783, MSMEG_0784, MSMEG_1654, MSMEG_3097, MSMEG_0255, MSMEG_3934, MSMEG_0154, MSMEG_3227, MSMEG_2169, MSMEG_5642, MSMEG_1807, MSMEG_4716, MSMEG_1498, MSMEG_2449, MSMEG_0417, MSMEG_0418, MSMEG_1669, MSMEG_1670, MSMEG_1671, MSMEG_1672, MSMEG_1693, MSMEG_1647, MSMEG_0744, MSMEG_0745, MSMEG_0746, MSMEG_5880, MSMEG_5882, MSMEG_0766, MSMEG_5274, MSMEG_5515, MSMEG_5516, MSMEG_2471, MSMEG_4323, MSMEG_4710, MSMEG_4711, MSMEG_4712, MSMEG_4035, MSMEG_5672, MSMEG_5676, MSMEG_6647, MSMEG_2667, MSMEG_4713, MSMEG_5064, MSMEG_6644, MSMEG_2468, MSMEG_0159, MSMEG_0160, MSMEG_0161, MSMEG_0162, MSMEG_1847, MSMEG_3521, MSMEG_1993